One subsystem of 1307444.5 (emmamglass/PATHGENN), a genome-scale metabolic model of Fusobacterium hwasookii ChDC F300: 14 reactions and 11 genes.
The model file names no subsystems; reactions are grouped by the subsystem or pathway that their identifiers have in BiGG, VMH, KEGG or MetaCyc, so a group may be only a fragment of its pathway.
Gene identifiers with a prefix, such as abao:BEQ56_10890, appear to be sequence matches in KEGG and can belong to other species.

1. R05614, EC 2.1.1.64
   2-Octaprenyl-3-methyl-5-hydroxy-6-methoxy-1,4-benzoquinone + S-Adenosyl-L-methionine <-> Ubiquinone-8 + S-Adenosyl-homocysteine + 3 H+  (cytosol)
   Genes: abao:BEQ56_10890 or ali:AZOLI_p60002 or bhan:CGC63_11090 or cvo:CVOL_0041

2. S-Adenosyl-L-Methionine:3-(All-Trans-Octaprenyl)Benzene-1,2-Diol 2-O-Methyltransferase, EC 2.1.1.222
   2-Octaprenyl-6-hydroxyphenol + S-Adenosyl-L-methionine <-> 2-Octaprenyl-6-methoxyphenol + S-Adenosyl-homocysteine + H+  (cytosol)
   Genes: abao:BEQ56_10890 or ali:AZOLI_p60002 or bhan:CGC63_11090 or cvo:CVOL_0041

3. S-Adenosyl-L-Methionine:3-Polyprenylcatechol 1-O-Methyltransferase;, EC 2.1.1.-, 2.1.1.222
   3-Polyprenylcatechol + S-Adenosyl-L-methionine <-> 2-Polyprenyl-6-methoxyphenol + S-Adenosyl-homocysteine + H+  (cytosol)
   Genes: abao:BEQ56_10890 or ali:AZOLI_p60002 or bhan:CGC63_11090 or cvo:CVOL_0041

4. R08781, EC 2.1.1.114, 2.1.1.64
   2-Polyprenyl-3-methyl-5-hydroxy-6-methoxy-1,4-benzoquinone + S-Adenosyl-L-methionine <-> S-Adenosyl-homocysteine + Q  (cytosol)
   Genes: abao:BEQ56_10890 or ali:AZOLI_p60002 or bhan:CGC63_11090 or cvo:CVOL_0041

5. R08774, EC 2.1.1.201
   2-Polyprenyl-6-methoxy-1,4-benzoquinone + S-Adenosyl-L-methionine <-> 2-Polyprenyl-3-methyl-6-methoxy-1,4-benzoquinone + S-Adenosyl-homocysteine + H+  (cytosol)
   Genes: smup:SMPSPU_235

6. S-Adenosyl-L-Methione:Demethylmenaquinone Methyltransferase, EC 2.1.1.163
   2dmmq7 + S-Adenosyl-L-methionine <-> S-Adenosyl-homocysteine + H+ + mql7  (cytosol)
   Genes: smup:SMPSPU_235

7. S-adenosyl-L-methione:demethylmenaquinol methyltransferase, EC 2.1.1.163
   Demethylmenaquinol + S-Adenosyl-L-methionine <-> S-Adenosyl-homocysteine + H+ + Menaquinol  (cytosol)
   Genes: smup:SMPSPU_235

8. Nadh:Menaquinone Oxidoreductase, EC 1.6.5.2
   mql7 + NADH + H+ <-> Menaquinol + NAD  (cytosol)
   Genes: nth:Nther_0880 or bcz:BCE33L3128

9. R07501, EC 2.1.1.-, 2.1.1.295
   2-Methyl-6-phytylquinol + S-Adenosyl-L-methionine -> 2,3-Dimethyl-5-phytylquinol + S-Adenosyl-homocysteine + H+  (cytosol)
   Genes: ths:TES1_1284

10. RXN-2562, EC 2.1.1.95
   delta-Tocopherol + S-Adenosyl-L-methionine -> beta-Tocopherol + S-Adenosyl-homocysteine + H+  (cytosol)
   Genes: rev:HUE57_04210

11. S-adenosyl-L-methionine:gamma-tocopherol 5-O-methyltransferase, EC 2.1.1.95
   gamma-Tocopherol + S-Adenosyl-L-methionine -> Vitamin E + S-Adenosyl-homocysteine + H+  (cytosol)
   Genes: rev:HUE57_04210

12. Tyrosine Transaminase, EC 2.6.1.1, 2.6.1.5, 2.6.1.57
   2-Oxoglutarate + L-Tyrosine <-> p-hydroxyphenylpyruvate + L-Glutamate  (cytosol)
   Genes: fhw:RN87_08730 or fhw:RN87_09730

13. rxn03397_c, EC 2.1.1.201
   2-Octaprenyl-6-methoxy-1,4-benzoquinone + S-Adenosyl-L-methionine -> 2-Octaprenyl-3-methyl-6-methoxy-1,4-benzoquinone + S-Adenosyl-homocysteine + H+  (cytosol)
   Genes: smup:SMPSPU_235

14. rxn04674, EC 2.1.1.163
   Demethylphylloquinone + S-Adenosyl-L-methionine -> Vitamin K1 + S-Adenosyl-homocysteine + H+  (cytosol)
   Genes: smup:SMPSPU_235

Subsystem: Ubiquinone and other terpenoid-quinone biosynthesis